SRR9205770.asm1 (Gibbons-Lab/2021_microbiome_course_data): Transport, Inner Membrane (part 1 of 2)
Organism: an organism or community that the file does not name
211 reactions and 77 genes.
The model file names no subsystems; reactions are grouped by the subsystem or pathway that their identifiers have in BiGG, VMH, KEGG or MetaCyc, so a group may be only a fragment of its pathway.

1. 1,2 diacylglycerol transport via flipping (periplasm to cytoplasm, n-C12:0)
   1,2-Diacyl-sn-glycerol (didodecanoyl, n-C12:0) [periplasm] => 1,2-Diacyl-sn-glycerol (didodecanoyl, n-C12:0) [cytosol]

2. 1,2 diacylglycerol transport via flipping (periplasm to cytoplasm, n-C14:0)
   1,2-Diacyl-sn-glycerol (ditetradecanoyl, n-C14:0) [periplasm] => 1,2-Diacyl-sn-glycerol (ditetradecanoyl, n-C14:0) [cytosol]

3. 1,2 diacylglycerol transport via flipping (periplasm to cytoplasm, n-C14:1)
   1,2-Diacyl-sn-glycerol (ditetradec-7-enoyl, n-C14:1) [periplasm] => 1,2-Diacyl-sn-glycerol (ditetradec-7-enoyl, n-C14:1) [cytosol]

4. 1,2 diacylglycerol transport via flipping (periplasm to cytoplasm, n-C16:0)
   1,2-Diacyl-sn-glycerol (dihexadecanoyl, n-C16:0) [periplasm] => 1,2-Diacyl-sn-glycerol (dihexadecanoyl, n-C16:0) [cytosol]

5. 1,2 diacylglycerol transport via flipping (periplasm to cytoplasm, n-C16:1)
   1,2-Diacyl-sn-glycerol (dihexadec-9-enoyl, n-C16:1) [periplasm] => 1,2-Diacyl-sn-glycerol (dihexadec-9-enoyl, n-C16:1) [cytosol]

6. 1,2 diacylglycerol transport via flipping (periplasm to cytoplasm, n-C18:0)
   1,2-Diacyl-sn-glycerol (dioctadecanoyl, n-C18:0) [periplasm] => 1,2-Diacyl-sn-glycerol (dioctadecanoyl, n-C18:0) [cytosol]

7. 1,2 diacylglycerol transport via flipping (periplasm to cytoplasm, n-C18:1)
   1,2-Diacyl-sn-glycerol (dioctadec-11-enoyl, n-C18:1) [periplasm] => 1,2-Diacyl-sn-glycerol (dioctadec-11-enoyl, n-C18:1) [cytosol]

8. (R)-Propane-1,2-diol facilitated transport (periplasm)
   (R)-Propane-1,2-diol [periplasm] <=> (R)-Propane-1,2-diol [cytosol]
   Genes: k141_85_113

9. (S)-Propane-1,2-diol facilitated transport (periplasm)
   (S)-Propane-1,2-diol [periplasm] <=> (S)-Propane-1,2-diol [cytosol]
   Genes: k141_85_113

10. 2 5 diketo D gluconate transport via proton symport  reversible  periplasm
   2,5-diketo-D-gluconate [periplasm] + H+ [periplasm] => 2,5-diketo-D-gluconate [cytosol] + H+ [cytosol]

11. 2-Acyl-sn-glycero-3-phosphoethanolamine (n-C12:0) transporter via facilitated diffusion (periplasm)
   2-Acyl-sn-glycero-3-phosphoethanolamine (n-C12:0) [periplasm] => 2-Acyl-sn-glycero-3-phosphoethanolamine (n-C12:0) [cytosol]

12. 2-Acyl-sn-glycero-3-phosphoethanolamine (n-C14:0) transporter via facilitated diffusion (periplasm)
   2-Acyl-sn-glycero-3-phosphoethanolamine (n-C14:0) [periplasm] => 2-Acyl-sn-glycero-3-phosphoethanolamine (n-C14:0) [cytosol]

13. 2-Acyl-sn-glycero-3-phosphoethanolamine (n-C14:1) transporter via facilitated diffusion (periplasm)
   2-Acyl-sn-glycero-3-phosphoethanolamine (n-C14:1) [periplasm] => 2-Acyl-sn-glycero-3-phosphoethanolamine (n-C14:1) [cytosol]

14. 2-Acyl-sn-glycero-3-phosphoethanolamine (n-C16:1) transporter via facilitated diffusion (periplasm)
   2-Acyl-sn-glycero-3-phosphoethanolamine (n-C16:1) [periplasm] => 2-Acyl-sn-glycero-3-phosphoethanolamine (n-C16:1) [cytosol]

15. 2-Acyl-sn-glycero-3-phosphoethanolamine (n-C18:0) transporter via facilitated diffusion (periplasm)
   2-Acyl-sn-glycero-3-phosphoethanolamine (n-C18:0) [periplasm] => 2-Acyl-sn-glycero-3-phosphoethanolamine (n-C18:0) [cytosol]

16. 2-Acyl-sn-glycero-3-phosphoethanolamine (n-C18:1) transporter via facilitated diffusion (periplasm)
   2-Acyl-sn-glycero-3-phosphoethanolamine (n-C18:1) [periplasm] => 2-Acyl-sn-glycero-3-phosphoethanolamine (n-C18:1) [cytosol]

17. 2-Acyl-sn-glycero-3-phosphoglycerol (n-C12:0) transporter via facilitated diffusion (periplasm)
   2-Acyl-sn-glycero-3-phosphoglycerol (n-C12:0) [periplasm] => 2-Acyl-sn-glycero-3-phosphoglycerol (n-C12:0) [cytosol]

18. 2-Acyl-sn-glycero-3-phosphoglycerol (n-C14:1) transporter via facilitated diffusion (periplasm)
   2-Acyl-sn-glycero-3-phosphoglycerol (n-C14:1) [periplasm] => 2-Acyl-sn-glycero-3-phosphoglycerol (n-C14:1) [cytosol]

19. 2-Acyl-sn-glycero-3-phosphoglycerol (n-C16:0) transporter via facilitated diffusion (periplasm)
   2-Acyl-sn-glycero-3-phosphoglycerol (n-C16:0) [periplasm] => 2-Acyl-sn-glycero-3-phosphoglycerol (n-C16:0) [cytosol]

20. 2-Acyl-sn-glycero-3-phosphoglycerol (n-C16:1) transporter via facilitated diffusion (periplasm)
   2-Acyl-sn-glycero-3-phosphoglycerol (n-C16:1) [periplasm] => 2-Acyl-sn-glycero-3-phosphoglycerol (n-C16:1) [cytosol]

21. 2-Acyl-sn-glycero-3-phosphoglycerol (n-C18:1) transporter via facilitated diffusion (periplasm)
   2-Acyl-sn-glycero-3-phosphoglycerol (n-C18:1) [periplasm] => 2-Acyl-sn-glycero-3-phosphoglycerol (n-C18:1) [cytosol]

22. 2 ketogluconate transporter
   2-Dehydro-D-gluconate [periplasm] + H+ [periplasm] => 2-Dehydro-D-gluconate [cytosol] + H+ [cytosol]

23. 4 Oxopentanoate transport via Na symport
   4 Oxopentanoate [periplasm] + Sodium [periplasm] => 4 Oxopentanoate [cytosol] + Sodium [cytosol]

24. N-Acetyl-D-glucosamine transport via PEP:Pyr PTS  (periplasm)
   N-Acetyl-D-glucosamine [periplasm] + Phosphoenolpyruvate [cytosol] => N-Acetyl-D-glucosamine 6-phosphate [cytosol] + Pyruvate [cytosol]
   Genes: k141_105_52

25. Adenine transport via proton symport (reversible) (periplasm)
   Adenine [periplasm] + H+ [periplasm] => Adenine [cytosol] + H+ [cytosol]
   Genes: k141_47_7

26. Adenosine transport in via proton symport (periplasm)
   Adenosine [periplasm] + H+ [periplasm] => Adenosine [cytosol] + H+ [cytosol]
   Genes: k141_107_18

27. D-alanyl-D-alanine (DalaDala) transport via ABC system (periplasm)
   D-Alanyl-D-alanine [periplasm] + ATP [cytosol] + H2O [cytosol] => ADP [cytosol] + D-Alanyl-D-alanine [cytosol] + H+ [cytosol] + Phosphate [cytosol]
   Genes: k141_105_336

28. L-alanine transport via ABC system (periplasm)
   L-Alanine [periplasm] + ATP [cytosol] + H2O [cytosol] => ADP [cytosol] + L-Alanine [cytosol] + H+ [cytosol] + Phosphate [cytosol]
   Genes: k141_107_37 or k141_17_6 or (k141_17_6 and k141_38_21)

29. Ampicilin transport  periplasm
   Ampicillin [periplasm] => Ampicillin [cytosol]

30. Arginine/agmatine antiport (periplasm)
   Agmatine [cytosol] + L-Arginine [periplasm] <=> Agmatine [periplasm] + L-Arginine [cytosol]

31. L-arginine transport via ABC system (periplasm), EC 3.6.3.21
   L-Arginine [periplasm] + ATP [cytosol] + H2O [cytosol] => ADP [cytosol] + L-Arginine [cytosol] + H+ [cytosol] + Phosphate [cytosol]
   Genes: k141_114_37 or k141_36_91 or k141_44_69 or k141_97_16

32. L-aspartate transport via ABC system (periplasm), EC 3.6.3.21
   L-Aspartate [periplasm] + ATP [cytosol] + H2O [cytosol] => ADP [cytosol] + L-Aspartate [cytosol] + H+ [cytosol] + Phosphate [cytosol]
   Genes: k141_17_8 or k141_97_16

33. L-aspartate uptake via facillitated diffusion
   L-Aspartate [periplasm] <=> L-Aspartate [cytosol]
   Genes: k141_67_145

34. Succinate:aspartate antiporter (periplasm)
   L-Aspartate [periplasm] + Succinate [cytosol] <=> L-Aspartate [cytosol] + Succinate [periplasm]
   Genes: k141_104_10

35. Succinate transport via diffusion in (periplasm)
   Succinate [periplasm] <=> Succinate [cytosol]
   Genes: k141_67_145

36. Succinate:fumarate antiporter (periplasm)
   Fumarate [periplasm] + Succinate [cytosol] <=> Fumarate [cytosol] + Succinate [periplasm]
   Genes: k141_104_10

37. Fumarate transport via diffusion in (periplasm)
   Fumarate [periplasm] <=> Fumarate [cytosol]
   Genes: k141_67_145

38. Succintate transport via proton symport (3 H) (periplasm)
   3 H+ [periplasm] + Succinate [periplasm] => 3 H+ [cytosol] + Succinate [cytosol]
   Genes: k141_104_10

39. Succinate:malate antiporter (periplasm)
   L-Malate [periplasm] + Succinate [cytosol] <=> L-Malate [cytosol] + Succinate [periplasm]
   Genes: k141_104_10

40. Succinate:D-tartrate antiporter (periplasm)
   Succinate [cytosol] + D-tartrate [periplasm] <=> Succinate [periplasm] + D-tartrate [cytosol]
   Genes: k141_104_10

41. D Tartrate facilitated transport periplasm
   D-tartrate [periplasm] <=> D-tartrate [cytosol]
   Genes: k141_24_58

42. L-asparate transport via proton symport (3 H) (periplasm)
   L-Aspartate [periplasm] + 3 H+ [periplasm] => L-Aspartate [cytosol] + 3 H+ [cytosol]
   Genes: k141_104_10

43. L-aspartate transport in via proton symport (periplasm)
   L-Aspartate [periplasm] + H+ [periplasm] => L-Aspartate [cytosol] + H+ [cytosol]
   Genes: k141_114_148

44. Bicarbonate transport via ABC system (periplasm)
   ATP [cytosol] + H2O [cytosol] + Bicarbonate [periplasm] => ADP [cytosol] + H+ [cytosol] + Bicarbonate [cytosol] + Phosphate [cytosol]
   Genes: k141_63_5

45. Calcium transport via ABC system (periplasm), EC 3.6.3.8
   ATP [cytosol] + Calcium [periplasm] + H2O [cytosol] => ADP [cytosol] + Calcium [cytosol] + H+ [cytosol] + Phosphate [cytosol]
   Genes: k141_98_13

46. Cadmium (Cd+2) transport out via proton antiport (periplasm)
   Cadmium [cytosol] + H+ [periplasm] + Potassium [periplasm] => Cadmium [periplasm] + H+ [cytosol] + Potassium [cytosol]
   Genes: k141_101_5 or (k141_101_4 and k141_101_5)

47. L-Cysteinylglycine (Cys-Gly) transport via ABC system (periplasm)
   ATP [cytosol] + Cys Gly [periplasm] + H2O [cytosol] => ADP [cytosol] + Cys Gly [cytosol] + H+ [cytosol] + Phosphate [cytosol]
   Genes: k141_105_336

48. Choline transport via ABC system (periplasm)
   ATP [cytosol] + Choline [periplasm] + H2O [cytosol] => ADP [cytosol] + Choline [cytosol] + H+ [cytosol] + Phosphate [cytosol]
   Genes: k141_71_33 or (k141_71_32 and k141_71_33)

49. Chloramphenicol transport via diffusion  periplasm to cytosol
   Chloramphenicol [periplasm] => Chloramphenicol [cytosol]

50. CO2 transporter via diffusion (periplasm)
   CO2 [periplasm] <=> CO2 [cytosol]
   Genes: none (spontaneous)

51. Cobalt transport out via proton antiporter (periplasm)
   Co2+ [cytosol] + H+ [periplasm] + Potassium [periplasm] => Co2+ [periplasm] + H+ [cytosol] + Potassium [cytosol]
   Genes: k141_101_5 or (k141_101_4 and k141_101_5)

52. L-carnitine transport via ABC system (periplasm)
   ATP [cytosol] + L-Carnitine [periplasm] + H2O [cytosol] => ADP [cytosol] + L-Carnitine [cytosol] + H+ [cytosol] + Phosphate [cytosol]
   Genes: k141_71_33 or (k141_71_32 and k141_71_33)

53. Crotonobetaine transport via ABC system (periplasm)
   ATP [cytosol] + Crotonobetaine [periplasm] + H2O [cytosol] => ADP [cytosol] + Crotonobetaine [cytosol] + H+ [cytosol] + Phosphate [cytosol]
   Genes: k141_71_32 and k141_71_33

54. Cronobetaine outward transport (H+ antiport)
   Crotonobetaine [periplasm] + H+ [periplasm] <=> Crotonobetaine [cytosol] + H+ [cytosol]

55. Copper transport via ABC system (periplasm), EC 3.6.3.4
   ATP [cytosol] + Copper [periplasm] + H2O [cytosol] => ADP [cytosol] + Copper [cytosol] + H+ [cytosol] + Phosphate [cytosol]
   Genes: k141_38_41 or k141_67_196

56. Cytidine transport in via proton symport (periplasm)
   Cytidine [periplasm] + H+ [periplasm] => Cytidine [cytosol] + H+ [cytosol]
   Genes: k141_107_18

57. Co transport via diffusion (periplasm to cytosol)
   Carbon monoxide [periplasm] <=> Carbon monoxide [cytosol]
   Genes: none (spontaneous)

58. Deoxyadenosine transport in via proton symport (periplasm)
   Deoxyadenosine [periplasm] + H+ [periplasm] => Deoxyadenosine [cytosol] + H+ [cytosol]
   Genes: k141_107_18

59. D-alanine transport via ABC peptide transporter
   D-Alanine [periplasm] + ATP [cytosol] + H2O [cytosol] => ADP [cytosol] + D-Alanine [cytosol] + H+ [cytosol] + Phosphate [cytosol]

60. Deoxycytidine transport in via proton symport (periplasm)
   Deoxycytidine [periplasm] + H+ [periplasm] => Deoxycytidine [cytosol] + H+ [cytosol]
   Genes: k141_107_18

61. Deoxyguanosine transport in via proton symport (periplasm)
   Deoxyguanosine [periplasm] + H+ [periplasm] => Deoxyguanosine [cytosol] + H+ [cytosol]
   Genes: k141_107_18

62. Deoxyinosine transport in via proton symport (periplasm)
   Deoxyinosine [periplasm] + H+ [periplasm] => Deoxyinosine [cytosol] + H+ [cytosol]
   Genes: k141_107_18

63. Deoxy D ribose transport via proton symport periplasm
   Deoxyribose [periplasm] + H+ [periplasm] => Deoxyribose [cytosol] + H+ [cytosol]
   Genes: k141_85_29

64. Deoxyuridine transport in via proton symport (periplasm)
   Deoxyuridine [periplasm] + H+ [periplasm] => Deoxyuridine [cytosol] + H+ [cytosol]
   Genes: k141_107_18

65. 1-deoxy-d-xyluose transport
   1-deoxy-D-xylulose [periplasm] + H+ [periplasm] => 1-deoxy-D-xylulose [cytosol] + H+ [cytosol]

66. D-lactate transport via proton symport (periplasm)
   H+ [periplasm] + D-Lactate [periplasm] => H+ [cytosol] + D-Lactate [cytosol]
   Genes: k141_36_73

67. Fatty-acid--CoA ligase (butanoate transport via vectoral Co-A coupling)
   ATP [cytosol] + Butyrate (n-C4:0) [periplasm] + CoA [cytosol] + H+ [periplasm] => AMP [cytosol] + Butanoyl-CoA [cytosol] + H+ [cytosol] + Diphosphate [cytosol]
   Genes: k141_12_43

68. Fatty-acid--CoA ligase (isovalerate transport via vectoral Co-A coupling)
   3-Methylbutanoic acid [periplasm] + ATP [cytosol] + CoA [cytosol] + H+ [periplasm] => AMP [cytosol] + H+ [cytosol] + Isovaleryl-CoA [cytosol] + Diphosphate [cytosol]
   Genes: k141_12_43

69. Fatty-acid--CoA ligase (pentanoate / valerate transport via vectoral Co-A coupling)
   ATP [cytosol] + CoA [cytosol] + H+ [periplasm] + Pentanoate [periplasm] => AMP [cytosol] + H+ [cytosol] + Diphosphate [cytosol] + Pentanoyl-CoA [cytosol]
   Genes: k141_12_43 or k141_50_155 or k141_74_12

70. Formaldehyde transport via diffusion (periplasm)
   Formaldehyde [periplasm] <=> Formaldehyde [cytosol]
   Genes: none (spontaneous)

71. Iron (III) transport via ABC system (GTP) (periplasm)
   Iron (Fe3+) [periplasm] + GTP [cytosol] + H2O [cytosol] => Iron (Fe3+) [cytosol] + GDP [cytosol] + H+ [cytosol] + Phosphate [cytosol]
   Genes: k141_92_38

72. Enterochelin transport2 via ABC system periplasm
   ATP [cytosol] + Enterochelin [cytosol] + H2O [cytosol] => ADP [cytosol] + Enterochelin [periplasm] + H+ [cytosol] + Phosphate [cytosol]
   Genes: k141_67_329

73. Fructose transport via PEP:Pyr PTS (f6p generating) (periplasm)
   D-Fructose [periplasm] + Phosphoenolpyruvate [cytosol] => D-Fructose 6-phosphate [cytosol] + Pyruvate [cytosol]
   Genes: k141_105_52

74. D-fructose transport via PEP:Pyr PTS (periplasm)
   D-Fructose [periplasm] + Phosphoenolpyruvate [cytosol] => D-Fructose 1-phosphate [cytosol] + Pyruvate [cytosol]
   Genes: k141_105_52

75. L-fucose transport via proton symport (periplasm)
   L-Fucose [periplasm] + H+ [periplasm] => L-Fucose [cytosol] + H+ [cytosol]
   Genes: k141_85_29

76. Fumarate transport via proton symport (3 H) (periplasm)
   Fumarate [periplasm] + 3 H+ [periplasm] => Fumarate [cytosol] + 3 H+ [cytosol]
   Genes: k141_104_10

77. D-galactarte transport via proton symport, reversible (periplasm)
   D-Galactarate [periplasm] + H+ [periplasm] => D-Galactarate [cytosol] + H+ [cytosol]
   Genes: k141_114_113 or k141_36_84

78. D-galactose transport via ABC system (periplasm), EC 3.6.3.17
   ATP [cytosol] + D-Galactose [periplasm] + H2O [cytosol] => ADP [cytosol] + D-Galactose [cytosol] + H+ [cytosol] + Phosphate [cytosol]
   Genes: k141_38_21

79. D-galactose transport in via proton symport (periplasm)
   D-Galactose [periplasm] + H+ [periplasm] => D-Galactose [cytosol] + H+ [cytosol]
   Genes: k141_70_29

80. D-glucuronate transport via proton symport, reversible (periplasm)
   D-Glucuronate [periplasm] + H+ [periplasm] => D-Glucuronate [cytosol] + H+ [cytosol]
   Genes: k141_83_30

81. D-glucose transport via PEP:Pyr PTS (periplasm)
   D-Glucose [periplasm] + Phosphoenolpyruvate [cytosol] => D-Glucose 6-phosphate [cytosol] + Pyruvate [cytosol]
   Genes: k141_105_52

82. D-glucose transport in via proton symport (periplasm)
   D-Glucose [periplasm] + H+ [periplasm] => D-Glucose [cytosol] + H+ [cytosol]
   Genes: k141_105_281 or k141_70_29

83. L-glutamine transport via ABC system (periplasm), EC 3.6.3.21
   ATP [cytosol] + L-Glutamine [periplasm] + H2O [cytosol] => ADP [cytosol] + L-Glutamine [cytosol] + H+ [cytosol] + Phosphate [cytosol]
   Genes: k141_44_69 or k141_50_51

84. 4-aminobutyrate/glutamate antiport (periplasm)
   4-Aminobutanoate [cytosol] + L-Glutamate [periplasm] <=> 4-Aminobutanoate [periplasm] + L-Glutamate [cytosol]
   Genes: k141_98_41

85. L-glutamate transport via ABC system (periplasm), EC 3.6.3.21
   ATP [cytosol] + L-Glutamate [periplasm] + H2O [cytosol] => ADP [cytosol] + L-Glutamate [cytosol] + H+ [cytosol] + Phosphate [cytosol]
   Genes: k141_17_8 or k141_97_16

86. L-glutamate transport via proton symport, reversible (periplasm)
   L-Glutamate [periplasm] + H+ [periplasm] => L-Glutamate [cytosol] + H+ [cytosol]
   Genes: k141_114_148

87. Glyceraldehyde facilitated diffusion (periplasm)
   D-Glyceraldehyde [periplasm] <=> D-Glyceraldehyde [cytosol]
   Genes: k141_85_113

88. Glycolate transport via proton symport, reversible (periplasm)
   Glycolate [periplasm] + H+ [periplasm] => Glycolate [cytosol] + H+ [cytosol]
   Genes: k141_36_73

89. Glycerol transport via channel (periplasm)
   Glycerol [cytosol] <=> Glycerol [periplasm]
   Genes: k141_85_113 (can also be spontaneous)

90. Glycine transport via facillitated diffusion
   Glycine [cytosol] <=> Glycine [periplasm]
   Genes: k141_85_113

91. Guanosine transport in via proton symport (periplasm)
   Guanosine [periplasm] + H+ [periplasm] => Guanosine [cytosol] + H+ [cytosol]
   Genes: k141_107_18

92. Glutathione export via ABC system (cytoplasm to periplasm)
   ATP [cytosol] + Reduced glutathione [cytosol] + H2O [cytosol] => ADP [cytosol] + Reduced glutathione [periplasm] + H+ [cytosol] + Phosphate [cytosol]
   Genes: k141_12_55 or k141_36_156 or k141_67_329 or (k141_105_336 and k141_12_55)

93. Guanine transport in via proton symport (periplasm)
   Guanine [periplasm] + H+ [periplasm] => Guanine [cytosol] + H+ [cytosol]
   Genes: k141_47_7

94. Guanine transport via diffusion (periplasm)
   Guanine [periplasm] <=> Guanine [cytosol]
   Genes: k141_47_7

95. H2O transport via diffusion (periplasm)
   H2O [periplasm] <=> H2O [cytosol]
   Genes: k141_85_113 (can also be spontaneous)

96. Hydrogen transport diffusion (periplasm)
   Hydrogen [periplasm] <=> Hydrogen [cytosol]
   Genes: (k141_85_91 and k141_85_93) (can also be spontaneous)

97. Mercury  Hg2  transport via diffusion  periplasm to cytoplasm
   Mercury charged 2 [periplasm] => Mercury charged 2 [cytosol]

98. L-histidine transport via ABC system (periplasm), EC 3.6.3.21
   ATP [cytosol] + H2O [cytosol] + L-Histidine [periplasm] => ADP [cytosol] + H+ [cytosol] + L-Histidine [cytosol] + Phosphate [cytosol]
   Genes: k141_107_37 or k141_97_16

99. H+/K+ gastric/non-gastric P-ATPase and ABC ATPase (periplasm), EC 3.6.3.10, 3.6.3.12
   ATP [cytosol] + H2O [cytosol] + Potassium [periplasm] => ADP [cytosol] + H+ [periplasm] + Potassium [cytosol] + Phosphate [cytosol]
   Genes: k141_29_3 and k141_29_4 and k141_29_5

100. L-isoleucine transport via ABC system (periplasm)
   ATP [cytosol] + H2O [cytosol] + L-Isoleucine [periplasm] => ADP [cytosol] + H+ [cytosol] + L-Isoleucine [cytosol] + Phosphate [cytosol]
   Genes: k141_17_6 or k141_97_16 or (k141_17_6 and k141_38_21)

101. Indole transport via proton symport, irreversible (periplasm)
   H+ [periplasm] + Indole [periplasm] => H+ [cytosol] + Indole [cytosol]
   Genes: k141_67_273 or (k141_105_349 and k141_67_273) or (k141_114_46 and k141_67_273)

102. Inosine transport in via proton symport (periplasm)
   H+ [periplasm] + Inosine [periplasm] => H+ [cytosol] + Inosine [cytosol]
   Genes: k141_107_18

103. Lactose transport via proton aniport (periplasm)
   H+ [periplasm] + Lactose [cytosol] => H+ [cytosol] + Lactose [periplasm]
   Genes: k141_67_79

104. L-leucine transport via ABC system (periplasm)
   ATP [cytosol] + H2O [cytosol] + L-Leucine [periplasm] => ADP [cytosol] + H+ [cytosol] + L-Leucine [cytosol] + Phosphate [cytosol]
   Genes: k141_107_37 or k141_17_6 or k141_97_16 or (k141_17_6 and k141_38_21)

105. L-Lyxose transport via proton symport (periplasm)
   H+ [periplasm] + L-Lyxose [periplasm] => H+ [cytosol] + L-Lyxose [cytosol]
   Genes: k141_50_166

106. L-lactate reversible transport via proton symport (periplasm)
   H+ [periplasm] + L-Lactate [periplasm] => H+ [cytosol] + L-Lactate [cytosol]
   Genes: k141_36_73

107. Maltohexaose transport via ABC system (periplasm)
   ATP [cytosol] + H2O [cytosol] + Maltohexaose [periplasm] => ADP [cytosol] + H+ [cytosol] + Maltohexaose [cytosol] + Phosphate [cytosol]
   Genes: k141_20_12 or k141_36_104

108. Maltose transport via ABC system (periplasm), EC 3.6.3.19
   ATP [cytosol] + H2O [cytosol] + Maltose [periplasm] => ADP [cytosol] + H+ [cytosol] + Maltose [cytosol] + Phosphate [cytosol]
   Genes: k141_20_12 or k141_36_104

109. Maltose transport via PEP:Pyr PTS (periplasm)
   Maltose [periplasm] + Phosphoenolpyruvate [cytosol] => Maltose 6'-phosphate [cytosol] + Pyruvate [cytosol]
   Genes: k141_105_52

110. Malate transport via proton symport (3 H) (periplasm)
   3 H+ [periplasm] + L-Malate [periplasm] => 3 H+ [cytosol] + L-Malate [cytosol]
   Genes: k141_104_10

111. D-mannose transport via PEP:Pyr PTS (periplasm)
   D-Mannose [periplasm] + Phosphoenolpyruvate [cytosol] => D-Mannose 6-phosphate [cytosol] + Pyruvate [cytosol]
   Genes: k141_105_52

112. Methanol reversible transport via diffusion (periplasm)
   Methanol [periplasm] <=> Methanol [cytosol]
   Genes: none (spontaneous)

113. L-methionine transport via ABC system (periplasm)
   ATP [cytosol] + H2O [cytosol] + L-Methionine [periplasm] => ADP [cytosol] + H+ [cytosol] + L-Methionine [cytosol] + Phosphate [cytosol]
   Genes: k141_105_171 or k141_97_16 or (k141_105_171 and k141_11_14) or (k141_105_323 and k141_11_14)

114. Magnesium transport in via proton symport (periplasm)
   H+ [periplasm] + Magnesium [periplasm] => H+ [cytosol] + Magnesium [cytosol]
   Genes: k141_85_162